One subsystem of iMM904TKs (JBEI/jqmm), a genome-scale metabolic model of Saccharomyces cerevisiae S288C: 24 reactions and 13 genes.

- H2O + NAD+ → AMP + 2 H+ + NMN in the peroxisome. NAD diphosphatase, peroxisomal (EC 3.6.1.22, 3.6.1.9), encoded by NPY1.
- ATP + NAD+ → ADP + H+ + NADP+ in the cytoplasm. NAD kinase (EC 2.7.1.23), encoded by UTR1 or YEF1 or POS5.
- ATP + NAD+ → ADP + H+ + NADP+ in the mitochondrion. NAD kinase, mitochondrial (EC 2.7.1.23), encoded by YEF1 or UTR1 or POS5.
- H2O + NAD+ → ADPribose + H+ + Nicotinamide in the cytoplasm. NAD nucleosidase (EC 3.2.2.5, 3.2.2.6, 3.5.1.-), no gene assigned.
- H2O + Nicotinamide ⇌ Nicotinate + Ammonium in the cytoplasm. nicotinamidase, reversible, encoded by PNC1.
- H+ + Nicotinate + 5-Phospho-alpha-D-ribose 1-diphosphate → Nicotinate D-ribonucleotide + Diphosphate in the cytoplasm. NAPRTase (EC 2.4.2.11), encoded by NPT1.
- ATP + H+ + Nicotinate D-ribonucleotide → Deamino-NAD+ + Diphosphate in the cytoplasm. nicotinate-nucleotide adenylyltransferase, encoded by NMA1.
- ATP + Deamino-NAD+ + Ammonium → AMP + H+ + NAD+ + Diphosphate in the cytoplasm. NAD synthase (nh3) (EC 6.3.1.5, 6.3.5.1), encoded by QNS1.
- S-Adenosyl-L-methionine + Nicotinamide → 1-Methylnicotinamide + S-Adenosyl-L-homocysteine in the cytoplasm. Nicotinamide N-methyltransferase (EC 2.1.1.1), encoded by NNT1.
- Phosphate + N-Ribosylnicotinamide ⇌ H+ + Nicotinamide + alpha-D-Ribose 1-phosphate in the cytoplasm. purine-nucleoside phosphorylase (EC 2.4.2, 2.4.2.1), no gene assigned.
- H2O + NAD+ → ADPribose + H+ + Nicotinamide in the mitochondrion. NAD nucleosidase, mitochondrial (EC 3.2.2.5, 3.2.2.6, 3.5.1.-), no gene assigned.
- H2O + Nicotinamide ⇌ Nicotinate + Ammonium in the mitochondrion. nicotinamidase, reversible, mitochondrial (EC 3.5.1.19), encoded by PNC1.
- H+ + Nicotinate + 5-Phospho-alpha-D-ribose 1-diphosphate → Nicotinate D-ribonucleotide + Diphosphate in the mitochondrion. NAPRTase, mitochondrial (EC 2.4.2.11), encoded by NPT1.
- ATP + H+ + Nicotinate D-ribonucleotide → Deamino-NAD+ + Diphosphate in the mitochondrion. nicotinate-nucleotide adenylyltransferase, mitochondrial (EC 2.7.7.1, 2.7.7.18), encoded by NMA1.
- H2O + NADP+ → NAD+ + Phosphate in the cytoplasm. NADP phosphatase (EC 3.1.3.-, 3.1.3.1, 3.1.3.2), no gene assigned.
- H2O + NADP+ → NAD+ + Phosphate in the mitochondrion. NADP phosphatase (EC 3.1.3.-, 3.1.3.1, 3.1.3.2), no gene assigned.
- ATP + Deamino-NAD+ + Ammonium → AMP + H+ + NAD+ + Diphosphate in the nucleus. NAD synthase (nh3), nuclear (EC 6.3.1.5, 6.3.5.1), encoded by QNS1.
- ATP + H+ + NMN → NAD+ + Diphosphate in the mitochondrion. nicotinamide-nucleotide adenylyltransferase, mitochondrial (EC 2.7.7.1, 2.7.7.18), encoded by NMA1.
- 2 H+ + 5-Phospho-alpha-D-ribose 1-diphosphate + Quinolinate → CO2 + Nicotinate D-ribonucleotide + Diphosphate in the cytoplasm. nicotinate-nucleotide diphosphorylase (carboxylating) (EC 2.4.2.19), encoded by BNA6.
- 2 H+ + 5-Phospho-alpha-D-ribose 1-diphosphate + Quinolinate → CO2 + Nicotinate D-ribonucleotide + Diphosphate in the mitochondrion. nicotinate-nucleotide diphosphorylase (carboxylating), mitochondrial (EC 2.4.2.19), encoded by BNA6.
- Adenosine + Phosphate ⇌ Adenine + alpha-D-Ribose 1-phosphate in the mitochondrion. purine-nucleoside phosphorylase (Adenosine), mitochondrial (EC 2.4.2.1), encoded by PNP1.
- Guanosine + Phosphate ⇌ Guanine + alpha-D-Ribose 1-phosphate in the mitochondrion. purine-nucleoside phosphorylase (Guanosine), mitochondrial (EC 2.4.2.1, 2.4.2.15), encoded by PNP1.
- ATP + N-Ribosylnicotinamide → ADP + H+ + NMN in the cytoplasm. ribosylnicotinamide kinase (EC 2.7.1.22), encoded by NRK1.
- ATP + H+ + NMN → NAD+ + Diphosphate in the cytoplasm. nicotinamide-nucleotide adenylyltransferase (EC 2.7.7.1, 2.7.7.18), encoded by NMA2.

Subsystem: NAD Biosynthesis